# De Novo Triacylglycerol Biosynthesis TG(20:0/i-17:0/i-20:0) (SMP0105705, PW106746)

Organism: Rattus norvegicus
Category: Metabolite Pathway / Metabolic

## Summary
A triglyceride (TG, triacylglycerol, TAG, or triacylglyceride) is an ester derived from glycerol and three fatty acids. Triglycerides are the main constituents of body fat in humans and other animals, as well as vegetable fat. They are also present in the blood to enable the bidirectional transference of adipose fat and blood glucose from the liver, and are a major component of human skin oils (Wikipedia). De novo biosynthesis of triglycerides is also known as the phosphatidic acid pathway, and it is mainly associated with the liver and adipose tissue. All membrane-localized enzymes are coloured dark green in the image. First, dihydroxyacetone phosphate (or glycerone phosphate) from glycolysis is used by the cytosolic enzyme glycerol-3-phosphate dehydrogenase [NAD(+)] to synthesize sn-glycerol 3-phosphate. Second, the mitochondrial outer membrane enzyme glycerol-3-phosphate acyltransferase esterifies an acyl-group to the sn-1 position of sn-glycerol 3-phosphate to form 1-acyl-sn-glycerol 3-phosphate (lysophosphatidic acid or LPA). The next three steps are localized to the endoplasmic reticulum membrane. The enzyme 1-acyl-sn-glycerol-3-phosphate acyltransferase converts LPA into phosphatidic acid (1,2-diacyl-sn-glycerol 3-phosphate) by esterifying an acyl-group to the sn-2 position of the glycerol backbone. Next, magnesium-dependent phosphatidate phosphatase catalyzes the conversion of phosphatidic acid into diacylglycerol. Last, the enzyme diacylglycerol O-acyltransferase synthesizes triacylglycerol from diacylglycerol and a fatty acyl-CoA.

## Steps
1. NADH + Dihydroxyacetone phosphate + Hydrogen Ion => NAD + Glycerol 3-phosphate; catalyst: Glycerol-3-phosphate dehydrogenase [NAD(+)], cytoplasmic (Gpd1l)
2. Eicosanoyl-CoA + Glycerol 3-phosphate => Coenzyme A + LPA(20:0/0:0); catalyst: Glycerol-3-phosphate acyltransferase 2, mitochondrial (Gpat2)
3. Transport: LPA(20:0/0:0) [Mitochondrial Outer Membrane] => LPA(20:0/0:0) [Endoplasmic Reticulum Membrane]
4. LPA(20:0/0:0) + Isoheptadecanoyl-CoA => Coenzyme A + PA(20:0/i-17:0); catalyst: 1-acylglycerol-3-phosphate O-acyltransferase 1
5. Water + PA(20:0/i-17:0) => DG(20:0/i-17:0/0:0) + Phosphate; catalyst: Lipin 2
6. DG(20:0/i-17:0/0:0) + Isoeicosanoyl-CoA => Coenzyme A + TG(20:0/i-17:0/i-20:0); catalyst: Diacylglycerol O-acyltransferase (Dgat1)

## Linked pathways
Glycolysis via Dihydroxyacetone phosphate

## Proteins
Glycerol-3-phosphate dehydrogenase [NAD(+)] (Gpd1l, D3ZAP9); Glycerol-3-phosphate acyltransferase 2, mitochondrial (Gpat2, D3ZI76); 1-acylglycerol-3-phosphate O-acyltransferase 1; Lipin 2; Diacylglycerol O-acyltransferase 1 (Dgat1, Q9ERM3)

## Metabolites
Coenzyme A; DG(20:0/i-17:0/0:0); Dihydroxyacetone phosphate; Eicosanoyl-CoA; Glycerol 3-phosphate; Hydrogen Ion; Isoeicosanoyl-CoA; Isoheptadecanoyl-CoA; LPA(20:0/0:0); NAD; NADH; PA(20:0/i-17:0); Phosphate; TG(20:0/i-17:0/i-20:0); Water

## References
PMID 15057822, PMID 22673903